228574.0 (lanl/friendlyNets): Purine metabolism
Organism: Paenibacillus lactis
65 reactions and 49 genes.
The model file names no subsystems; reactions are grouped by the subsystem or pathway that their identifiers have in BiGG, VMH, KEGG or MetaCyc, so a group may be only a fragment of its pathway.

1. XTP pyrophosphohydrolase (rxn01962_c0), EC 3.6.1.-, 3.6.1.19, 3.6.1.66
   XTP + H2O → XMP + PPi + 2 H+  (cytosol)
   Genes: SJW72_RS21325 [WP_007130763.1]

2. Xanthosine-5'-phosphate:L-glutamine amido-ligase (AMP-forming) (rxn00917_c0), EC 6.3.5.2
   H2O + ATP + L-Glutamine + XMP → PPi + AMP + L-Glutamate + 3 H+ + GMP  (cytosol)
   Genes: WP_028406145.1 or WP_028406145.1

3. Guanosine 5'-monophosphate phosphohydrolase (rxn00913_c0), EC 3.1.3.5
   GMP + H2O → Guanosine + Phosphate  (cytosol)
   Genes: WP_210094272.1

4. guanosine:phosphate alpha-D-ribosyltransferase (rxn01548_c0), EC 2.4.2.1, 2.4.2.15
   Phosphate + Guanosine ⇌ Guanine + Ribose 1-phosphate  (cytosol)
   Genes: deoD [WP_007131765.1] or SJW72_RS18165 [WP_007129761.1]

5. GMP:diphosphate 5-phospho-alpha-D-ribosyltransferase (rxn00915_c0), EC 2.4.2.22, 2.4.2.7, 2.4.2.8
   PRPP + Guanine → PPi + H+ + GMP  (cytosol)
   Genes: hpt [WP_007132889.1]

6. ATP:GMP phosphotransferase (rxn00239_c0), EC 2.7.4.8
   ATP + H+ + GMP ⇌ ADP + GDP  (cytosol)
   Genes: gmk [WP_007129647.1]

7. Deoxyguanosine:orthophosphate ribosyltransferase (rxn01446_c0), EC 2.4.2.1, 2.4.2.4
   Phosphate + Deoxyguanosine ⇌ Guanine + deoxyribose-1-phosphate  (cytosol)
   Genes: deoD [WP_007131765.1] or SJW72_RS18165 [WP_007129761.1]

8. Guanine aminohydrolase (rxn01225_c0), EC 3.5.4.3
   H2O + H+ + Guanine → NH3 + XAN  (cytosol)
   Genes: WP_210095355.1

9. XMP:pyrophosphate phosphoribosyltransferase (rxn01544_c0), EC 2.4.2.22, 2.4.2.8
   PRPP + XAN → PPi + H+ + XMP  (cytosol)
   Genes: SJW72_RS25755 [WP_007130421.1] or WP_007127732.1

10. Xanthosine 5'-phosphate phosphohydrolase (rxn01961_c0), EC 3.1.3.5
   H2O + XMP → Xanthosine + Phosphate  (cytosol)
   Genes: WP_210094272.1

11. Xanthosine:orthophosphate ribosyltransferase (rxn01649_c0), EC 2.4.2.-, 2.4.2.1
   Phosphate + Xanthosine ⇌ XAN + Ribose 1-phosphate  (cytosol)
   Genes: deoD [WP_007131765.1] or SJW72_RS18165 [WP_007129761.1]

12. inosine:phosphate alpha-D-ribosyltransferase (rxn01358_c0), EC 2.4.2.1, 2.4.2.15
   Phosphate + Inosine ⇌ Ribose 1-phosphate + HYXN  (cytosol)
   Genes: deoD [WP_007131765.1] or SJW72_RS18165 [WP_007129761.1]

13. IMP:diphosphate phospho-D-ribosyltransferase (rxn00836_c0), EC 2.4.2.8
   PRPP + HYXN → IMP + PPi + H+  (cytosol)
   Genes: hpt [WP_007132889.1]

14. IMP:L-aspartate ligase (GDP-forming) (rxn00838_c0), EC 6.3.4.4
   GTP + L-Aspartate + IMP → Phosphate + GDP + 2 H+ + Adenylosuccinate  (cytosol)
   Genes: SJW72_RS29110 [WP_144870886.1]

15. N6-(1,2-dicarboxyethyl)AMP AMP-lyase (fumarate-forming) (rxn00800_c0), EC 4.3.2.2
   Adenylosuccinate ⇌ Fumarate + AMP  (cytosol)
   Genes: purB [WP_007132732.1] or purB [WP_007132732.1]

16. 1-(5'-Phosphoribosyl)-5-amino-4-(N-succinocarboxamide)-imidazole AMP-lyase (rxn03136_c0), EC 4.3.2.2
   SAICAR ⇌ H+ + Fumarate + AICAR  (cytosol)
   Genes: purB [WP_007132732.1]

17. 1-(5'-Phosphoribosyl)-5-amino-4-imidazolecarboxamide:pyrophosphate phosphoribosyltransferase (rxn03039_c0), EC 2.4.2.7
   AICAR + PPi + H+ ⇌ 5-Amino-4-imidazolecarboxyamide + PRPP  (cytosol)
   Genes: SJW72_RS20865 [WP_007133175.1]

18. AMP:diphosphate phospho-D-ribosyltransferase (rxn00139_c0), EC 2.4.2.7, 2.4.2.8
   PRPP + Adenine → PPi + AMP + H+  (cytosol)
   Genes: SJW72_RS20865 [WP_007133175.1]

19. 5-phosphoribosylamine:diphosphate phospho-alpha-D-ribosyltransferase (glutamate-amidating) (rxn00790_c0), EC 2.4.2.14
   H2O + L-Glutamine + PRPP → 5-Phosphoribosylamine + PPi + L-Glutamate + H+  (cytosol)
   Genes: purF [WP_007132727.1]

20. 5-Phospho-D-ribosylamine:glycine ligase (ADP-forming) (rxn02895_c0), EC 6.3.4.13
   ATP + Glycine + 5-Phosphoribosylamine → ADP + Phosphate + H+ + GAR  (cytosol)
   Genes: purD [WP_007132723.1]

21. 10-Formyltetrahydrofolate:5'-phosphoribosylglycinamide formyltransferase (rxn03004_c0), EC 2.1.2.2
   10-Formyltetrahydrofolate + GAR ⇌ H+ + Tetrahydrofolate + N-Formyl-GAR  (cytosol)
   Genes: purN [WP_007132725.1]

22. 10-Formyltetrahydrofolate:5'-phosphoribosyl-5-amino-4-imidazolecarboxamide formyltransferase (rxn03137_c0), EC 2.1.2.3
   10-Formyltetrahydrofolate + AICAR ⇌ Tetrahydrofolate + FAICAR  (cytosol)
   Genes: purH [WP_007132724.1]

23. IMP 1,2-hydrolase (decyclizing) (rxn00832_c0), EC 2.1.2.3, 3.5.4.10
   H2O + IMP ⇌ FAICAR  (cytosol)
   Genes: purH [WP_007132724.1]

24. 5'-Phosphoribosylformylglycinamide:L-glutamine amido-ligase (ADP-forming) (rxn03084_c0), EC 6.3.5.3
   H2O + ATP + L-Glutamine + N-Formyl-GAR → ADP + Phosphate + L-Glutamate + H+ + 5'-Phosphoribosylformylglycinamidine  (cytosol)
   Genes: purL [WP_007132728.1] and purQ [WP_007132729.1] and purS [WP_007132730.1]

25. 2-(Formamido)-N1-(5-phosphoribosyl)acetamidine cyclo-ligase (ADP-forming) (rxn02937_c0), EC 6.3.3.1
   5'-Phosphoribosylformylglycinamidine + ATP → AIR + ADP + Phosphate + H+  (cytosol)
   Genes: purM [WP_007132726.1]

26. 5-amino-1-(5-phospho-D-ribosyl)imidazole:carbon-dioxide ligase (ADP-forming) (rxn05114_c0), EC 6.3.4.18
   ATP + H2CO3 + AIR → ADP + Phosphate + H+ + 5-phosphoribosyl-5-carboxyaminoimidazole  (cytosol)
   Genes: purK [WP_007132733.1]

27. 5-carboxyamino-1-(5-phospho-D-ribosyl)imidazole carboxymutase (rxn05115_c0), EC 5.4.99.18
   5-phosphoribosyl-5-carboxyaminoimidazole ⇌ 5'-Phosphoribosyl-4-carboxy-5-aminoimidazole  (cytosol)
   Genes: purE [WP_007132734.1]

28. 1-(5-Phosphoribosyl)-5-amino-4-carboxyimidazole:L-aspartate ligase (ADP-forming) (rxn03147_c0), EC 6.3.2.6
   5'-Phosphoribosyl-4-carboxy-5-aminoimidazole + ATP + L-Aspartate → SAICAR + ADP + Phosphate + H+  (cytosol)
   Genes: SJW72_RS24780 [WP_007132731.1]

29. Inosine 5'-monophosphate phosphohydrolase (rxn00831_c0), EC 3.1.3.5, 3.1.3.99
   H2O + IMP → Phosphate + Inosine  (cytosol)
   Genes: WP_210094272.1

30. IMP:NAD+ oxidoreductase (rxn00834_c0), EC 1.1.1.205
   H2O + NAD + IMP ⇌ NADH + H+ + XMP  (cytosol)
   Genes: guaB [WP_007133226.1]

31. Deoxyinosine:orthophosphate ribosyltransferase (rxn01985_c0), EC 2.4.2.1, 2.4.2.4
   Deoxyinosine + Phosphate ⇌ HYXN + deoxyribose-1-phosphate  (cytosol)
   Genes: deoD [WP_007131765.1] or SJW72_RS18165 [WP_007129761.1]

32. Deoxyadenosine:orthophosphate ribosyltransferase (rxn01859_c0), EC 2.4.2.1
   Deoxyadenosine + Phosphate ⇌ Adenine + deoxyribose-1-phosphate  (cytosol)
   Genes: deoD [WP_007131765.1] or SJW72_RS18165 [WP_007129761.1]

33. Adenine aminohydrolase (rxn00926_c0), EC 3.5.4.2
   H2O + H+ + Adenine → NH3 + HYXN  (cytosol)
   Genes: ade [WP_007128890.1]

34. Adenosine:phosphate alpha-D-ribosyltransferase (rxn01138_c0), EC 2.4.2.1
   Phosphate + Adenosine ⇌ Adenine + Ribose 1-phosphate  (cytosol)
   Genes: deoD [WP_007131765.1] or SJW72_RS18165 [WP_007129761.1]

35. guanosine-3',5'-bis(diphosphate) 3'-diphosphohydrolase (rxn00242_c0), EC 3.1.7.2
   Guanosine 3',5'-bis(diphosphate) + H2O → GDP + PPi  (cytosol)
   Genes: SJW72_RS20855 [WP_007133177.1]

36. ATP:AMP phosphotransferase (rxn00097_c0), EC 2.7.4.3
   ATP + AMP + H+ ⇌ 2 ADP  (cytosol)
   Genes: SJW72_RS00420 [WP_007132550.1]

37. 2'-Deoxyguanosine 5'-triphosphate:oxydized-thioredoxin 2'-oxidoreductase (rxn05234_c0), EC 1.17.4.2
   GTP + trdrd → H2O + dGTP + trdox  (cytosol)
   Genes: SJW72_RS20790 [WP_210095741.1]

38. dGTP:pyruvate 2-O-phosphotransferase (rxn01354_c0), EC 2.7.1.40
   dGTP + Pyruvate ⇌ dGDP + Phosphoenolpyruvate + H+  (cytosol)
   Genes: pyk [WP_007127403.1] or WP_210095388.1

39. dATP:pyruvate 2-O-phosphotransferase (rxn00840_c0), EC 2.7.1.40
   Pyruvate + dATP ⇌ Phosphoenolpyruvate + H+ + dADP  (cytosol)
   Genes: pyk [WP_007127403.1] or WP_210095388.1

40. ATP:dAMP phosphotransferase (rxn01127_c0), EC 2.7.4.11, 2.7.4.3
   dAMP + ATP + H+ ⇌ ADP + dADP  (cytosol)
   Genes: SJW72_RS00420 [WP_007132550.1]

41. ATP:dADP phosphotransferase (rxn00839_c0), EC 2.7.4.6
   ATP + dADP ⇌ ADP + dATP  (cytosol)
   Genes: ndk [WP_028403634.1]

42. ATP:(d)GMP phosphotransferase (rxn01509_c0), EC 2.7.4.12, 2.7.4.8
   ATP + H+ + dGMP ⇌ ADP + dGDP  (cytosol)
   Genes: gmk [WP_007129647.1]

43. ATP:dGDP phosphotransferase (rxn01353_c0), EC 2.7.4.6
   ATP + dGDP ⇌ ADP + dGTP  (cytosol)
   Genes: ndk [WP_028403634.1]

44. dGTP triphosphohydrolase (rxn01352_c0), EC 3.1.5.1
   H2O + dGTP ⇌ Deoxyguanosine + Triphosphate  (cytosol)
   Genes: WP_210094516.1

45. 2'-Deoxyguanosine 5'-triphosphate diphosphohydrolase (rxn01351_c0), EC 3.6.1.-, 3.6.1.19
   H2O + dGTP → PPi + 2 H+ + dGMP  (cytosol)
   Genes: yabN [WP_210095657.1]

46. 2'-Deoxyguanosine 5'-monophosphate phosphohydrolase (rxn01445_c0), EC 3.1.3.5
   dGMP + H2O → Deoxyguanosine + Phosphate  (cytosol)
   Genes: WP_210094272.1

47. ATP:GDP phosphotransferase (rxn00237_c0), EC 2.7.4.6
   ATP + GDP ⇌ ADP + GTP  (cytosol)
   Genes: ndk [WP_028403634.1]

48. Adenosine 5'-monophosphate phosphohydrolase (rxn00132_c0), EC 3.1.3.5
   H2O + AMP → Adenosine + Phosphate  (cytosol)
   Genes: WP_210094272.1

49. P1,P4-bis(5'-adenosyl)-tetraphosphate adenylohydrolase (rxn00133_c0), EC 3.6.1.17, 3.6.1.61
   AppppA + H2O ⇌ ATP + AMP + H+  (cytosol)
   Genes: SJW72_RS20035 [WP_007129397.1]

50. ATP:IDP phosphotransferase (rxn00515_c0), EC 2.7.4.6
   ATP + IDP ⇌ ADP + ITP  (cytosol)
   Genes: ndk [WP_028403634.1]

51. Inosine 5'-triphosphate pyrophosphohydrolase (rxn00514_c0), EC 3.6.1.-, 3.6.1.19, 3.6.1.8
   ITP + H2O → PPi + 2 H+ + IMP  (cytosol)
   Genes: SJW72_RS21325 [WP_007130763.1]

52. ADPribose ribophosphohydrolase (rxn00775_c0), EC 3.6.1.-, 3.6.1.13, 3.6.1.21
   ADPribose + H2O → AMP + 2 H+ + ribose-5-phosphate  (cytosol)
   Genes: SJW72_RS19110 [WP_210095528.1] or SJW72_RS09695 [WP_007128669.1] or WP_210094689.1 or SJW72_RS29420 [WP_210094148.1]

53. 2'-Deoxyadenosine 5'-diphosphate:oxidized-thioredoxin 2'-oxidoreductase (rxn05231_c0), EC 1.17.4.1
   ADP + trdrd → H2O + dADP + trdox  (cytosol)
   Genes: SJW72_RS25975 [WP_007130467.1] or SJW72_RS25980 [WP_210094204.1]

54. ATP:sulfate adenylyltransferase (rxn00379_c0), EC 2.7.7.4
   ATP + Sulfate → PPi + APS  (cytosol)
   Genes: sat [WP_007132536.1]

55. GTP:pyruvate 2-O-phosphotransferase (rxn00304_c0), EC 2.7.1.40
   Pyruvate + GTP → GDP + Phosphoenolpyruvate + H+  (cytosol)
   Genes: pyk [WP_007127403.1] or WP_210095388.1

56. ATP:GTP 3'-diphosphotransferase (rxn00303_c0), EC 2.7.6.5
   ATP + GTP → Guanosine 5'-triphosphate,3'-diphosphate + AMP + 2 H+  (cytosol)
   Genes: yjbM [WP_007127719.1] or SJW72_RS11090 [WP_007128391.1] or SJW72_RS20855 [WP_007133177.1]

57. ATP diphosphate-lyase (cyclizing; 3',5'-cyclic-AMP-forming) (rxn00065_c0), EC 4.6.1.1
   ATP → cAMP + PPi + H+  (cytosol)
   Genes: WP_210094239.1

58. GTP phosphohydrolase (vesicle-releasing) (rxn00241_c0), EC 3.6.1.15, 3.6.1.5, 3.6.5.1
   H2O + GTP → Phosphate + GDP + H+  (cytosol)
   Genes: rsgA [WP_007129657.1] or rsgA [WP_245255800.1]

59. 2'-Deoxyadenosine 5'-monophosphate phosphohydrolase (rxn01507_c0), EC 3.1.3.5
   H2O + dAMP → Phosphate + Deoxyadenosine  (cytosol)
   Genes: WP_210094272.1

60. GTP diphosphohydrolase (diphosphate-forming) (rxn00301_c0), EC 3.6.1.19, 3.6.1.8
   H2O + GTP → PPi + 2 H+ + GMP  (cytosol)
   Genes: yabN [WP_210095657.1]

61. 2'-Deoxyguanosine 5'-diphosphate:oxidized-thioredoxin 2'-oxidoreductase (rxn05233_c0), EC 1.17.4.1
   GDP + trdrd → H2O + dGDP + trdox  (cytosol)
   Genes: SJW72_RS25975 [WP_007130467.1] or SJW72_RS25980 [WP_210094204.1] or trxA [WP_007132002.1] or SJW72_RS05590 [WP_007127722.1] or SJW72_RS17055 [WP_007129980.1]

62. ATP diphosphohydrolase (diphosphate-forming) (rxn00063_c0), EC 3.6.1.8
   H2O + ATP → PPi + AMP + 2 H+  (cytosol)
   Genes: yabN [WP_210095657.1]

63. 2'-Deoxyinosine-5'-triphosphate pyrophosphohydrolase (rxn02518_c0), EC 3.6.1.-, 3.6.1.19
   dITP + H2O → dIMP + PPi + 2 H+  (cytosol)
   Genes: SJW72_RS21325 [WP_007130763.1]

64. 2'-Deoxyadenosine 5'-triphosphate:oxydized-thioredoxin 2'-oxidoreductase (rxn05232_c0), EC 1.17.4.2
   ATP + trdrd → H2O + dATP + trdox  (cytosol)
   Genes: SJW72_RS20790 [WP_210095741.1]

65. rxn04457 (rxn04457_c0)
   5-Hydroxy-2-oxo-4-ureido-2,5-dihydro-1H-imidazole-5-carboxylate → (R)-Allantoin + CO2  (cytosol)

Genes: hpt, deoD, SJW72_RS18165, purB, SJW72_RS20865, SJW72_RS21325, SJW72_RS20855, SJW72_RS00420, ade, WP_210094272.1, pyk, WP_210095388.1, WP_028406145.1, SJW72_RS20790, purF, ndk, SJW72_RS29110, WP_210094516.1, gmk, SJW72_RS20035, SJW72_RS24780, SJW72_RS25755, WP_007127732.1, purH, purE, SJW72_RS19110, SJW72_RS09695, WP_210094689.1, SJW72_RS29420, purD, SJW72_RS25975, SJW72_RS25980, sat, yjbM, SJW72_RS11090, WP_210094239.1, purM, guaB, rsgA, yabN, purL, purQ, purS, trxA, SJW72_RS05590, SJW72_RS17055, WP_210095355.1, purK, purN